Reactions with no subsystem in Escherichia albertii TW07627
Subsystem of AGORA2 Escherichia albertii TW07627, a genome-scale metabolic model of Escherichia albertii TW07627, version 2.01. It holds 34 reactions and 17 genes.

1. ATP synthase (four protons for one ATP), periplasmatic
   ADP [cytosol] + 4 proton [periplasm] + hydrogenphosphate [cytosol] -> ATP [cytosol] + Water [cytosol] + 3 proton [cytosol]

2. cytochrome oxidase bd (ubiquinol-8: 2 protons), periplasmatic
   2 proton [cytosol] + 0.5 O2 [cytosol] + Ubiquinol-8 [cytosol] -> Water [cytosol] + 2 proton [periplasm] + Ubiquinone-8 [cytosol]

3. formate dehydrogenase (quinone-8: 2 protons), periplasmatic
   Formate [cytosol] + 3 proton [cytosol] + Ubiquinone-8 [cytosol] -> Carbon dioxide [cytosol] + 2 proton [periplasm] + Ubiquinol-8 [cytosol]

4. Fe2 NAD oxidoreductase
   2 Fe2+ + proton + Nicotinamide adenine dinucleotide <-> 2 Fe3+ + Nicotinamide adenine dinucleotide - reduced  (cytosol)
   Genes: g.1841.peg.4062

5. biomass340
   0.0030965 10-Formyltetrahydrofolate + 0.0030965 2-Demethylmenaquinone 8 + 0.0030965 5-Methyltetrahydrofolate + 0.0030965 acyl carrier protein + 0.025011 Peptidoglycan polymer (n subunits) + 0.0030965 Adenosylcobalamin + 0.42793 L-alanine + 0.0030965 S-Adenosyl-L-methionine + 0.2467 L-arginine + 0.20083 L-asparagine + 0.20083 L-aspartate + 40.1102 ATP + 0.0030965 calcium(2+) + 0.0030965 Chloride + 0.010648 cardiolipin (tetraoctadecanoyl, n-C18:0) + 0.010648 cardiolipin (14-methyl-hexadecanoyl, anteiso-C17) + 0.010648 cardiolipin (15-methyl-hexadecanoyl, iso-C17) + 0.0030965 Coenzyme A + 0.0030965 Co2+ + 0.025011 core oligosaccharide lipid A + 0.084104 CTP + 0.0030965 Cu2+ + 0.076146 L-cysteine + 0.01622 dATP + 0.015822 dCTP + 0.015822 dGTP + DNA replication + 0.02504 dTDP-L-rhamnose + 0.01622 dTTP + 0.0030965 Flavin adenine dinucleotide oxidized + 0.0030965 Fe2+ + 0.0030965 Fe3+ + 0.21909 L-glutamine + 0.21909 L-glutamate + 0.50987 Glycine + 0.0030965 Reduced glutathione + 0.13541 GTP + 35.5403 Water + 0.079264 L-histidine + 0.2418 L-isoleucine + 0.0030965 potassium + 0.02504 KDO(2)-lipid IV(A) with laurate + 0.37539 L-leucine + 0.28544 L-lysine + 0.1278 L-methionine + 0.0030965 magnesium + 0.0030965 Mn2+ + 0.0030965 Menaquinone 8 + 0.0030965 Nicotinamide adenine dinucleotide + 0.0030965 Nicotinamide adenine dinucleotide phosphate + 0.010648 phosphatidylethanolamine (dioctadecanoyl, n-C18:0) + 0.010648 Phosphatidylethanolamine (14-methyl-hexadecanoyl, anteiso-C17) + 0.010648 Phosphatidylethanolamine (15-methyl-hexadecanoyl, iso-C17) + 0.010648 Phosphatidylglycerol (dioctadecanoyl, n-C18:0) + 0.010648 Phosphatidylglycerol (14-methyl-hexadecanoyl, anteiso-C17) + 0.010648 Phosphatidylglycerol (15-methyl-hexadecanoyl, iso-C17) + 0.15452 L-phenylalanine + 0.0030965 Protoheme + 0.18435 L-proline + Protein biosynthesis + 0.0030965 Putrescine + 0.0030965 Pyridoxal 5-phosphate + 0.0030965 Ubiquinone-8 + 0.0030965 Riboflavin + RNA transcription + 0.17946 L-serine + 0.0030965 Siroheme + 0.0030965 sulfate + 0.0030965 Spermidine + 0.0030965 5,6,7,8-Tetrahydrofolate + 0.0030965 Thiamine diphosphate + 0.21107 L-threonine + 0.047202 L-tryptophan + 0.12068 L-tyrosine + 0.025011 Undecaprenyl diphosphate + 0.090832 UTP + 0.35223 L-valine + 0.0030965 Zinc -> 0.025011 Peptidoglycan polymer (n-1 subunits) + 40 ADP + 0.0030965 apoprotein + Produced biomass + 0.0030965 Cobinamide + 0.0030965 5,6-Dimethylbenzimidazole + 40 proton + 39.9969 hydrogenphosphate + 0.4846 Diphosphate  (cytosol)

6. flavin reductase (NAD), EC 1.5.1.36, 1.5.1.41
   proton + Nicotinamide adenine dinucleotide - reduced + Riboflavin -> Nicotinamide adenine dinucleotide + Reduced riboflavin  (cytosol)
   Genes: g.1841.peg.2798

7. frdo, EC 1.18.1.2
   Reduced ferredoxin + Nicotinamide adenine dinucleotide phosphate -> Oxidized ferredoxin + proton + Nicotinamide adenine dinucleotide phosphate - reduced  (cytosol)
   Genes: g.1841.peg.4592

8. hydrogen:ferredoxin oxidoreductase, EC 1.12.7.2
   Reduced ferredoxin -> Oxidized ferredoxin + Hydrogen  (cytosol)

9. hydrogenase (ubiquinone-8: 2 protons), periplasmatic
   Hydrogen [cytosol] + 2 proton [cytosol] + Ubiquinone-8 [cytosol] -> 2 proton [periplasm] + Ubiquinol-8 [cytosol]

10. Hydrogenase (menaquinone8: 2 protons), periplasmatic
   Hydrogen [cytosol] + 2 proton [cytosol] + Menaquinone 8 [cytosol] -> 2 proton [periplasm] + Menaquinol 8 [cytosol]

11. Cytochrome oxidase, proton pump (Menaquinol), periplasmatic
   4 proton [cytosol] + Menaquinol 8 [cytosol] + 0.5 O2 [cytosol] -> Water [cytosol] + 4 proton [periplasm] + Menaquinone 8 [cytosol]

12. NADH dehydrogenase (menaquinone-8 & 0 protons), EC 1.6.5.3
   proton + Menaquinone 8 + Nicotinamide adenine dinucleotide - reduced -> Menaquinol 8 + Nicotinamide adenine dinucleotide  (cytosol)
   Genes: g.1841.peg.1680

13. cytochrome oxidase bd (menaquinol-8: 2 protons), periplasmatic
   2 proton [cytosol] + Menaquinol 8 [cytosol] + 0.5 O2 [cytosol] -> Water [cytosol] + 2 proton [periplasm] + Menaquinone 8 [cytosol]

14. Dimethyl sulfoxide reductase (Menaquinol 8), EC 1.8.5.3
   Dimethyl sulfoxide + Menaquinol 8 -> Dimethyl sulfide + Water + Menaquinone 8  (cytosol)
   Genes: (g.1841.peg.1181 or g.1841.peg.2860) and (g.1841.peg.1715 or g.1841.peg.1565 or g.1841.peg.2380 or g.1841.peg.1857 or g.1841.peg.1676)

15. Dimethyl sulfoxide reductase (Menaquinol), periplasmatic
   Dimethyl sulfoxide [periplasm] + Menaquinol 8 [cytosol] -> Dimethyl sulfide [periplasm] + Water [periplasm] + Menaquinone 8 [cytosol]

16. Ammonia-forming cytochrome c nitrite reductase, periplasmic (Menaquinol), periplasmatic
   2 proton [periplasm] + 3 Menaquinol 8 [cytosol] + Nitrite [periplasm] -> 2 Water [periplasm] + 3 Menaquinone 8 [cytosol] + Ammonium [periplasm]

17. Nitrate reductase (Menaquinol-8), periplasmatic
   2 proton [cytosol] + Menaquinol 8 [cytosol] + Nitrate [cytosol] -> Water [cytosol] + 2 proton [periplasm] + Menaquinone 8 [cytosol] + Nitrite [cytosol]

18. nitrite Reductase (NADH), EC 1.7.1.15
   5 proton + 3 Nicotinamide adenine dinucleotide - reduced + Nitrite -> 2 Water + 3 Nicotinamide adenine dinucleotide + Ammonium  (cytosol)
   Genes: 502347.3.376_50.peg

19. Nitrite reductase (NADP), EC 1.7.1.4
   5 proton + 3 Nicotinamide adenine dinucleotide phosphate - reduced + Nitrite -> 2 Water + 3 Nicotinamide adenine dinucleotide phosphate + Ammonium  (cytosol)
   Genes: 502347.3.376_50.peg

20. Cytochrome c nitrite reductase, EC 1.7.2.2
   6 Ferricytochrome c + 2 Water + Ammonium <-> 6 Ferrocytochrome C + 8 proton + Nitrite  (cytosol)
   Genes: g.1841.peg.2783

21. Respiratory nitrate reductase, periplasmic (Menaquinol), periplasmatic
   Menaquinol 8 [cytosol] + Nitrate [periplasm] -> Water [periplasm] + Menaquinone 8 [cytosol] + Nitrite [periplasm]

22. Ammonia-forming cytochrome c nitrite reductase, periplasmic (Ubiquinol), periplasmatic
   2 proton [periplasm] + Nitrite [periplasm] + 3 Ubiquinol-8 [cytosol] -> 2 Water [periplasm] + Ammonium [periplasm] + 3 Ubiquinone-8 [cytosol]

23. Trimethylamine N-oxide reductase (menaquinol 8), EC 1.6.6.9
   proton + Menaquinol 8 + Trimethylamine N-oxide -> Water + Menaquinone 8 + trimethylamine  (cytosol)
   Genes: (g.1841.peg.2860 or g.1841.peg.1181) and (g.1841.peg.2380 or g.1841.peg.1857 or g.1841.peg.1715 or g.1841.peg.1565 or g.1841.peg.1676)

24. Trimethylamine N-oxide reductase menaquinol 8 (extracellular) irreversible, periplasmatic
   proton [periplasm] + Menaquinol 8 [cytosol] + Trimethylamine N-oxide [periplasm] -> Water [periplasm] + Menaquinone 8 [cytosol] + trimethylamine [periplasm]

25. Trimethylamine N-oxide reductase demethylmenaquinol 8 (extracellular), periplasmatic
   2-Demethylmenaquinol 8 [cytosol] + proton [periplasm] + Trimethylamine N-oxide [periplasm] <-> 2-Demethylmenaquinone 8 [cytosol] + Water [periplasm] + trimethylamine [periplasm]

26. Hydrogenase (Demethylmenaquinone-8: 2 protons), EC 1.12.99.6
   2-Demethylmenaquinone 8 + Hydrogen -> 2-Demethylmenaquinol 8  (cytosol)
   Genes: (g.1841.peg.235 or g.1841.peg.4415) and (g.1841.peg.430 or g.1841.peg.4047)

27. Dimethyl sulfoxide reductase (Demethylmenaquinol 8), EC 1.8.5.3
   2-Demethylmenaquinol 8 + Dimethyl sulfoxide -> 2-Demethylmenaquinone 8 + Dimethyl sulfide + Water  (cytosol)
   Genes: (g.1841.peg.1676 or g.1841.peg.2380 or g.1841.peg.1857 or g.1841.peg.1715 or g.1841.peg.1565) and (g.1841.peg.1181 or g.1841.peg.2860)

28. NADH dehydrogenase (demethylmenaquinone-8 & 0 protons), EC 1.6.5.3
   2-Demethylmenaquinone 8 + proton + Nicotinamide adenine dinucleotide - reduced -> 2-Demethylmenaquinol 8 + Nicotinamide adenine dinucleotide  (cytosol)
   Genes: g.1841.peg.1680

29. Dimethyl sulfoxide reductase (2-demethylmenaquinone), periplasmatic
   2-Demethylmenaquinol 8 [cytosol] + Dimethyl sulfoxide [periplasm] -> 2-Demethylmenaquinone 8 [cytosol] + Dimethyl sulfide [periplasm] + Water [periplasm]

30. Trimethylamine N-oxide reductase (demethylmenaquinol 8), EC 1.6.6.9
   2-Demethylmenaquinol 8 + proton + Trimethylamine N-oxide -> 2-Demethylmenaquinone 8 + Water + trimethylamine  (cytosol)
   Genes: (g.1841.peg.2380 or g.1841.peg.1857 or g.1841.peg.1715 or g.1841.peg.1565 or g.1841.peg.1676) and (g.1841.peg.2860 or g.1841.peg.1181)

31. NADH dehydrogenase (ubiquinone-8 ), EC 1.6.5.3
   proton + Nicotinamide adenine dinucleotide - reduced + Ubiquinone-8 -> Nicotinamide adenine dinucleotide + Ubiquinol-8  (cytosol)
   Genes: g.1841.peg.1680

32. NADH dehydrogenase (ubiquinone-8 & 3.5 protons), periplasmatic
   4.5 proton [cytosol] + Nicotinamide adenine dinucleotide - reduced [cytosol] + Ubiquinone-8 [cytosol] -> 3.5 proton [periplasm] + Nicotinamide adenine dinucleotide [cytosol] + Ubiquinol-8 [cytosol]

33. Nitrate reductase (Ubiquinol-8), periplasmatic
   2 proton [cytosol] + Nitrate [cytosol] + Ubiquinol-8 [cytosol] -> Water [cytosol] + 2 proton [periplasm] + Nitrite [cytosol] + Ubiquinone-8 [cytosol]

34. Respiratory nitrate reductase, periplasmic (Ubiquinol), periplasmatic
   Nitrate [periplasm] + Ubiquinol-8 [cytosol] -> Water [periplasm] + Nitrite [periplasm] + Ubiquinone-8 [cytosol]